One subsystem of Path2Models BMID000000141076, a genome-scale metabolic model of Thermodesulfatator indicus (strain DSM 15286 / JCM 11887 / CIR29812): 28 reactions and 61 genes.
The model assigns no subsystems; reactions are grouped by the KEGG pathway of their KEGG reaction, so a group may be only a fragment of its pathway. Arrows are two-way because the pipeline did not curate directions.

1. D-fructose-1,6-bisphosphate D-glyceraldehyde-3-phosphate-lyase (glycerone-phosphate-forming), EC 4.1.2.13
   D-fructofuranose 1,6-bisphosphate(4-) <=> D-glyceraldehyde 3-phosphate + glycerone phosphate  (intracellular)
   Genes: Thein_1892
   KEGG R01068, R01070

2. ATP:D-fructose-6-phosphate 1-phosphotransferase, EC 2.7.1.11
   H(+) + D-fructofuranose 1,6-bisphosphate(4-) + ADP <=> ATP + beta-D-fructofuranose 6-phosphate(2-)  (intracellular)
   Genes: Thein_0888 or Thein_1892 or MetaCyc_GI6G_911_MONOMER
   KEGG R00756, R04779

3. D-Fructose-1,6-bisphosphate 1-phosphohydrolase, EC 3.1.3.11
   H2O + D-fructofuranose 1,6-bisphosphate(4-) <=> beta-D-fructofuranose 6-phosphate(2-) + phosphate  (intracellular)
   Genes: Thein_1892 or Thein_0888
   KEGG R00762, R04780

4. phosphate:oxaloacetate carboxy-lyase (adding phosphate;phosphoenolpyruvate-forming), EC 4.1.1.31
   H(+) + oxaloacetate + phosphate <=> CO(2) + H2O + phosphoenolpyruvate  (intracellular)
   Genes: Thein_1767
   KEGG R00345

5. pyruvate:ferredoxin 2-oxidoreductase (CoA-acetylating), EC 1.2.7.-, 1.2.7.1
   H(+) + CO(2) + reduced ferredoxin + acetyl-CoA(4-) <=> CoA + oxidized ferredoxin + pyruvate  (intracellular)
   Genes: Thein_1418 or Thein_1419 or Thein_1420 or Thein_1421 or MetaCyc_GI6G_1452_MONOMER or MetaCyc_GI6G_1453_MONOMER
   KEGG R01196

6. carbon-monoxide,water:ferredoxin oxidoreductase, EC 1.2.7.4
   CO(2) + reduced ferredoxin <=> oxidized ferredoxin + H2O + carbon monoxide(1+)  (intracellular)
   Genes: Thein_1422 or Thein_2190
   KEGG R07157

7. carbon monoxide dehydrogenase/acetyl-CoA synthase (CODH/ACS), EC 1.2.7.4, 1.2.99.2, 2.1.1.245, 2.3.1.-, 2.3.1.169
   H(+) + acetyl-CoA(4-) + 5,6,7,8-tetrahydromethanopterin(3-) <=> CoA + 5-methyl-5,6,7,8-tetrahydromethanopterin + carbon monoxide(1+)  (intracellular)
   Genes: Thein_2182 or Thein_1422 or Thein_2190 or Thein_2183
   KEGG R09096

8. ATP:pyruvate,water phosphotransferase, EC 2.7.9.2
   H2O + pyruvate + ATP <=> 2 H(+) + AMP + phosphoenolpyruvate + phosphate  (intracellular)
   Genes: Thein_0024 or Thein_2065 or MetaCyc_GI6G_24_MONOMER
   KEGG R00199

9. 2-phospho-D-glycerate hydro-lyase (phosphoenolpyruvate-forming), EC 4.2.1.11
   H2O + phosphoenolpyruvate <=> 2-phospho-D-glycerate  (intracellular)
   Genes: Thein_2170 or MetaCyc_GI6G_2226_MONOMER
   KEGG R00658

10. 2-Phospho-D-glycerate 2,3-phosphomutase, EC 5.4.2.1, 5.4.2.4
   3-phospho-D-glycerate <=> 2-phospho-D-glycerate  (intracellular)
   Genes: Thein_0200 or Thein_1014 or Thein_1201 or Thein_2014 or MetaCyc_GI6G_1232_MONOMER or MetaCyc_GI6G_202_MONOMER or MetaCyc_GI6G_1043_MONOMER or MetaCyc_GI6G_2070_MONOMER
   KEGG R01518

11. Formate:NAD+ oxidoreductase, EC 1.2.1.2
   formate + NAD(+) <=> NADH(2-) + CO(2)  (intracellular)
   Genes: Thein_0496 or Thein_1819 or Thein_1820 or Thein_1821 or Thein_2177 or MetaCyc_GI6G_1864_MONOMER or MetaCyc_GI6G_1865_MONOMER or MetaCyc_GI6G_2233_MONOMER
   KEGG R00519

12. Formylmethanofuran:(acceptor) oxidoreductase, EC 1.2.99.5
   4 H(+) + methanofuranate(4-) + CO(2) + AH2 <=> N-formylmethanofuran(5-) + H2O + an oxidized electron acceptor  (intracellular)
   Genes: Thein_0235 or Thein_0586 or MetaCyc_GI6G_238_MONOMER or MetaCyc_GI6G_600_MONOMER
   KEGG R03015

13. R08060, EC 1.2.99.5
   N-formylmethanofuran(5-) + H2O <=> methanofuranate(4-) + formate  (intracellular)
   Genes: Thein_0235 or Thein_0586
   KEGG R08060

14. formate:NADP+ oxidoreductase, EC 1.2.1.2, 1.2.1.43
   formate + NADP(+) <=> CO(2) + NADPH  (intracellular)
   Genes: Thein_0496 or Thein_1819 or Thein_1820 or Thein_1821 or Thein_2177 or MetaCyc_GI6G_1864_MONOMER or MetaCyc_GI6G_1865_MONOMER or MetaCyc_GI6G_2233_MONOMER
   KEGG R00134

15. (S)-malate:NAD+ oxidoreductase, EC 1.1.1.299, 1.1.1.37, 1.1.1.38
   H(+) + NADH(2-) + oxaloacetate <=> NAD(+) + (S)-malate  (intracellular)
   Genes: Thein_1427 or MetaCyc_GI6G_1463_MONOMER
   KEGG R00342

16. 3-Phospho-D-glycerate:NAD+ 2-oxidoreductase, EC 1.1.1.95
   H(+) + NADH(2-) + 3-phospho-hydroxypyruvate <=> 3-phospho-D-glycerate + NAD(+)  (intracellular)
   Genes: Thein_0855 or MetaCyc_GI6G_876_MONOMER
   KEGG R01513

17. Hydrogen:Coenzyme F420 oxidoreductase, EC 1.12.98.1
   H(+) + reduced coenzyme F420 <=> H(+) + coenzyme gamma-F420-2(4-) + H2  (intracellular)
   Genes: Thein_1778 or MetaCyc_GI6G_1823_MONOMER
   KEGG R03025

18. Coenzyme B:coenzyme M:methanophenazine oxidoreductase, EC 1.8.98.1
   methanophenazine + coenzyme M + Coenzyme B <=> CoM-S-S-CoB(4-) + dihydromethanophenazine  (intracellular)
   Genes: Thein_0748 or Thein_0804 or Thein_0805 or Thein_1779 or Thein_1780 or Thein_1781 or Thein_2069 or Thein_2189
   KEGG R04540

19. (R)-2-phospho-3-sulfolactate phosphohydrolase, EC 3.1.3.71
   (2R)-2-O-phosphonato-3-sulfonatolactate(4-) + H2O <=> (R)-3-sulfolactate + phosphate  (intracellular)
   Genes: Thein_0834 or MetaCyc_GI6G_855_MONOMER
   KEGG R05789

20. ATP:acetate phosphotransferase, EC 2.7.2.1, 2.7.2.15
   acetyl phosphate(2-) + ADP <=> acetate + ATP  (intracellular)
   KEGG R00315

21. Acetate:CoA ligase (AMP-forming), EC 6.2.1.1
   diphosphate(3-) + AMP + acetyl-CoA(4-) <=> CoA + acetate + ATP  (intracellular)
   Genes: Thein_0153 or Thein_1244 or MetaCyc_GI6G_155_MONOMER or MetaCyc_GI6G_1276_MONOMER
   KEGG R00235

22. acetyl-CoA:phosphate acetyltransferase, EC 2.3.1.8
   CoA + acetyl phosphate(2-) <=> acetyl-CoA(4-) + phosphate  (intracellular)
   KEGG R00230

23. S-(hydroxymethyl)glutathione synthase, EC 4.4.1.22
   formaldehyde + glutathione <=> S-(hydroxymethyl)glutathione(1-)  (intracellular)
   KEGG R06982

24. O-phospho-L-serine phosphohydrolase, EC 3.1.3.2, 3.1.3.26, 3.1.3.3, 3.1.3.8
   H2O + O-phospho-L-serine <=> L-serine + phosphate  (intracellular)
   KEGG R00582

25. 5,10-Methylenetetrahydrofolate:glycine hydroxymethyltransferase, EC 2.1.2.1
   (6R)-5,10-methylenetetrahydrofolate + H2O + glycine <=> L-serine + (6S)-5,6,7,8-tetrahydrofolate  (intracellular)
   Genes: Thein_0381 or MetaCyc_GI6G_389_MONOMER
   KEGG R00945

26. 5,10-methylenetetrahydromethanopterin:glycine hydroxymethyltransferase, EC 2.1.2.-, 2.1.2.1
   H2O + glycine + 5,10-methylenetetrahydromethanopterin(3-) <=> L-serine + 5,6,7,8-tetrahydromethanopterin(3-)  (intracellular)
   Genes: Thein_0381
   KEGG R09099

27. L-Serine:glyoxylate aminotransferase, EC 2.6.1.45
   L-serine + glyoxylate <=> glycine + 3-hydroxypyruvate  (intracellular)
   Genes: Thein_0381
   KEGG R00588

28. 3-Phosphoserine:2-oxoglutarate aminotransferase, EC 2.6.1.52
   2-oxoglutarate + O-phospho-L-serine <=> 3-phospho-hydroxypyruvate + L-glutamate  (intracellular)
   KEGG R04173

Subsystem: Methane metabolism